Pathway: Microbial metabolism in diverse environments - Halopseudomonas maritima (part 2 of 2)
KEGG pathway harr01120
Organism: Halopseudomonas maritima (Prokaryotes > Bacteria > other Gammaproteobacteria > Halopseudomonas)
The steps and any description are KEGG's general ones. This genome's genes are matched to them by orthology.

Further reactions:
2-Oxoglutarate <=> Succinyl-CoA. 2-Oxoglutarate + CoA + NAD+ <=> Succinyl-CoA + CO2 + NADH + H+ (R08549, EC 1.2.1.105). Catalysed by 2-oxoglutarate dehydrogenase E1 component: HV822_00730; dihydrolipoyl dehydrogenase: lpdA; 2-oxoglutarate dehydrogenase E2 component (dihydrolipoamide succinyltransferase): odhB (HV822_00725).
4-Aminobutanoate <=> Succinate semialdehyde. 4-Aminobutanoate + 2-Oxoglutarate <=> Succinate semialdehyde + L-Glutamate (R01648, EC 2.6.1.19). Catalysed by 4-aminobutyrate aminotransferase: HV822_13135; 5-aminovalerate/4-aminobutyrate aminotransferase: gabT.
L-Glutamate <=> L-Glutamyl-tRNA(Glu). tRNA(Glu) + L-Glutamate + ATP <=> L-Glutamyl-tRNA(Glu) + Diphosphate + AMP (R05578, EC 6.1.1.17). Catalysed by glutamyl-tRNA synthetase: gltX (HV822_00810).
L-Glutamyl-tRNA(Glu) <=> (S)-4-Amino-5-oxopentanoate. L-Glutamyl-tRNA(Glu) + NADPH + H+ <=> (S)-4-Amino-5-oxopentanoate + tRNA(Glu) + NADP+ (R04109, EC 1.2.1.70). Catalysed by glutamyl-tRNA reductase: hemA (HV822_12200).
(S)-4-Amino-5-oxopentanoate <=> 5-Aminolevulinate. 5-Aminolevulinate <=> (S)-4-Amino-5-oxopentanoate (R02272, EC 5.4.3.8). Catalysed by glutamate-1-semialdehyde 2,1-aminomutase: hemL (HV822_14280).
5-Aminolevulinate <=> Porphobilinogen. 2 5-Aminolevulinate <=> Porphobilinogen + 2 H2O (R00036, EC 4.2.1.24). Catalysed by porphobilinogen synthase: hemB (HV822_10430).
Porphobilinogen <=> Hydroxymethylbilane. 4 Porphobilinogen + H2O <=> Hydroxymethylbilane + 4 Ammonia (R00084, EC 2.5.1.61). Catalysed by hydroxymethylbilane synthase: hemC (HV822_10375).
Hydroxymethylbilane <=> Uroporphyrinogen III. Hydroxymethylbilane <=> Uroporphyrinogen III + H2O (R03165, EC 4.2.1.75). Catalysed by uroporphyrinogen-III synthase: HV822_04490, HV822_10380.
Uroporphyrinogen III <=> Precorrin 2. 2 S-Adenosyl-L-methionine + Uroporphyrinogen III <=> 2 S-Adenosyl-L-homocysteine + Precorrin 2 (R03194, EC 2.1.1.107). Catalysed by uroporphyrin-III C-methyltransferase / precorrin-2 dehydrogenase / sirohydrochlorin ferrochelatase: cysG (HV822_00265); uroporphyrin-III C-methyltransferase: cobA (HV822_00625).
Precorrin 2 <=> Sirohydrochlorin. Precorrin 2 + NAD+ <=> Sirohydrochlorin + NADH + H+ (R03947, EC 1.3.1.76). Catalysed by uroporphyrin-III C-methyltransferase / precorrin-2 dehydrogenase / sirohydrochlorin ferrochelatase: cysG.
Isocitrate <=> Glyoxylate. Isocitrate <=> Succinate + Glyoxylate (R00479, EC 4.1.3.1). Catalysed by isocitrate/methylisocitrate lyase: HV822_17370.
3-Phospho-D-glycerate <=> 3-Phosphonooxypyruvate. 3-Phospho-D-glycerate + NAD+ <=> 3-Phosphonooxypyruvate + NADH + H+ (R01513, EC 1.1.1.95). Catalysed by D-3-phosphoglycerate dehydrogenase / 2-oxoglutarate reductase: serA (HV822_05880).
D-Fructose 6-phosphate <=> D-Fructose 1,6-bisphosphate. Diphosphate + D-Fructose 6-phosphate <=> Orthophosphate + D-Fructose 1,6-bisphosphate (R00764, EC 2.7.1.90). Catalysed by ATP-dependent phosphofructokinase / diphosphate-dependent phosphofructokinase: HV822_14110.
D-Ribose 5-phosphate <=> 5-Phospho-alpha-D-ribose 1-diphosphate. ATP + D-Ribose 5-phosphate <=> AMP + 5-Phospho-alpha-D-ribose 1-diphosphate (R01049, EC 2.7.6.1). Catalysed by ribose-phosphate pyrophosphokinase: HV822_12175.
Glutaconyl-1-CoA <=> Crotonoyl-CoA. Glutaconyl-1-CoA <=> Crotonoyl-CoA + CO2 (R03028, EC 1.3.8.6, 7.2.4.5). Catalysed by carboxybiotin decarboxylase: HV822_03025.
L-Serine <=> O-Acetyl-L-serine. L-Serine + Acetyl-CoA <=> O-Acetyl-L-serine + CoA (R00586, EC 2.3.1.30). Catalysed by serine O-acetyltransferase: cysE (HV822_05100).
Hydrogen sulfide + O-Acetyl-L-serine <=> Acetate + L-Cysteine. O-Acetyl-L-serine + Hydrogen sulfide <=> L-Cysteine + Acetate (R00897, EC 2.5.1.47). Catalysed by cysteine synthase: cysK (HV822_01595).
L-Serine <=> 5,10-Methylenetetrahydromethanopterin. L-Serine + 5,6,7,8-Tetrahydromethanopterin <=> 5,10-Methylenetetrahydromethanopterin + Glycine + H2O (R09099, EC 2.1.2.1). Catalysed by glycine hydroxymethyltransferase: HV822_04420.
2-Phospho-D-glycerate <=> 3-Phospho-D-glycerate (R01518, EC 5.4.2.12). Catalysed by 2,3-bisphosphoglycerate-independent phosphoglycerate mutase: gpmI (HV822_10495).
alpha-D-Glucose 6-phosphate <=> beta-D-Fructose 6-phosphate (R02740, EC 5.3.1.9). Catalysed by glucose-6-phosphate isomerase: pgi.
4-Hydroxybenzoate <=> Phenol. 4-Hydroxybenzoate <=> Phenol + CO2 (R01238, EC 4.1.1.61). Catalysed by flavin prenyltransferase: HV822_14120.
4-Hydroxybenzoate <=> 4-Hydroxybenzoyl-CoA. 4-Hydroxybenzoyl-CoA + H2O <=> 4-Hydroxybenzoate + CoA (R01301, EC 3.1.2.23). Catalysed by 4-hydroxybenzoyl-CoA thioesterase: ybgC (HV822_03750).
Methylamine <=> Formaldehyde. Methylamine + H2O + 2 Amicyanin <=> Formaldehyde + Ammonia + 2 Reduced amicyanin + 2 H+ (R00606, EC 1.4.9.1). Catalysed by methylamine dehydrogenase light chain: HV822_17320.
S-(Hydroxymethyl)glutathione <=> S-Formylglutathione. S-(Hydroxymethyl)glutathione + NAD+ <=> S-Formylglutathione + NADH + H+ (R06983, EC 1.1.1.284). Catalysed by S-(hydroxymethyl)glutathione dehydrogenase / alcohol dehydrogenase: HV822_14890.
S-Formylglutathione <=> Formate. S-Formylglutathione + H2O <=> Formate + Glutathione (R00527, EC 3.1.2.12). Catalysed by S-formylglutathione hydrolase: fghA (HV822_14895).
L-Aspartate 4-semialdehyde <=> (2S,4S)-4-Hydroxy-2,3,4,5-tetrahydrodipicolinate. L-Aspartate 4-semialdehyde + Pyruvate <=> (2S,4S)-4-Hydroxy-2,3,4,5-tetrahydrodipicolinate + H2O (R10147, EC 4.3.3.7). Catalysed by 4-hydroxy-tetrahydrodipicolinate synthase: dapA (HV822_03675).
Ectoine <=> 5-Hydroxyectoine. Ectoine + 2-Oxoglutarate + Oxygen <=> 5-Hydroxyectoine + Succinate + CO2 (R08050, EC 1.14.11.55). Catalysed by ectoine hydroxylase: thpD (HV822_14810).
Pimeloyl-CoA <=> 6-Carboxyhex-2-enoyl-CoA. Pimeloyl-CoA + NAD+ <=> 6-Carboxyhex-2-enoyl-CoA + NADH + H+ (R05311, EC 1.3.1.62). Catalysed by pimeloyl-CoA dehydrogenase large subunit: HV822_09390; pimeloyl-CoA dehydrogenase small subunit: HV822_09385.
3-Hydroxypimeloyl-CoA <=> 3-Oxopimeloyl-CoA. 3-Hydroxypimeloyl-CoA + NAD+ <=> 3-Oxopimeloyl-CoA + NADH + H+ (R05305, EC 1.1.1.35). Catalysed by 3-hydroxyacyl-CoA dehydrogenase / enoyl-CoA hydratase / 3-hydroxybutyryl-CoA epimerase / enoyl-CoA isomerase: fadB; 3-hydroxyacyl-CoA dehydrogenase: HV822_09395.
3-Oxopimeloyl-CoA <=> Glutaryl-CoA. 3-Oxopimeloyl-CoA + CoA <=> Glutaryl-CoA + Acetyl-CoA (R05586, EC 2.3.1.16). Catalysed by acetyl-CoA acyltransferase: HV822_15420, HV822_17670, HV822_17700, HV822_03095, HV822_07835, fadA.
Xanthine <=> Urate. Xanthine + NAD+ + H2O <=> Urate + NADH + H+ (R02103, EC 1.17.1.4). Catalysed by xanthine dehydrogenase small subunit: xdhA (HV822_08295); xanthine dehydrogenase large subunit: xdhB (HV822_08290).
5-Hydroxyisourate <=> 5-Hydroxy-2-oxo-4-ureido-2,5-dihydro-1H-imidazole-5-carboxylate. 5-Hydroxyisourate + H2O <=> 5-Hydroxy-2-oxo-4-ureido-2,5-dihydro-1H-imidazole-5-carboxylate (R06601, EC 3.5.2.17). Catalysed by 5-hydroxyisourate hydrolase: uraH (HV822_08275).
5-Hydroxy-2-oxo-4-ureido-2,5-dihydro-1H-imidazole-5-carboxylate <=> (S)-Allantoin. 5-Hydroxy-2-oxo-4-ureido-2,5-dihydro-1H-imidazole-5-carboxylate <=> (S)-Allantoin + CO2 (R06604, EC 4.1.1.97). Catalysed by 2-oxo-4-hydroxy-4-carboxy-5-ureidoimidazoline decarboxylase: uraD (HV822_08280).
(S)-Allantoin <=> Allantoate. (S)-Allantoin + H2O <=> Allantoate (R02425, EC 3.5.2.5). Catalysed by allantoinase: puuE (HV822_09220).
Urea <=> HCO3- + Ammonia. Urea + 2 H2O <=> HCO3- + 2 Ammonia (R13420, EC 3.5.1.5). Catalysed by urease subunit alpha: ureC (HV822_16330); urease subunit beta: HV822_16325; urease subunit gamma: ureA (HV822_16320).
Ammonia <=> L-Glutamine. ATP + L-Glutamate + Ammonia <=> ADP + Orthophosphate + L-Glutamine (R00253, EC 6.3.1.2). Catalysed by glutamine synthetase: HV822_06550, glnA (HV822_09815), HV822_10315, HV822_10325.
(S)-Ureidoglycine <=> (S)-Ureidoglycolate. (S)-Ureidoglycine + H2O <=> (S)-Ureidoglycolate + Ammonia (R05554, EC 3.5.3.26). Catalysed by (S)-ureidoglycine aminohydrolase: HV822_09225.
(S)-Allantoin <=> (R)(-)-Allantoin (R03925, EC 5.1.99.3). Catalysed by allantoin racemase: HV822_09215.
3'-Phosphoadenylyl sulfate <=> Adenylyl sulfate. 3'-Phosphoadenylyl sulfate + H2O <=> Adenylyl sulfate + Orthophosphate (R00508, EC 3.1.3.7). Catalysed by 3'(2'), 5'-bisphosphate nucleotidase: cysQ (HV822_02545).
O-Succinyl-L-homoserine + Hydrogen sulfide <=> L-Homocysteine + Succinate (R01288, EC 2.5.1.-). Catalysed by O-succinylhomoserine sulfhydrylase: HV822_01710.
Thiosulfate <=> Sulfite. Thiosulfate + Cyanide ion <=> Sulfite + Thiocyanate (R01931, EC 2.8.1.1). Catalysed by thiosulfate/3-mercaptopyruvate sulfurtransferase: HV822_13870; thiosulfate sulfurtransferase: glpE (HV822_11120).
D-Glucose 1-phosphate <=> UDP-glucose. UTP + D-Glucose 1-phosphate <=> Diphosphate + UDP-glucose (R00289, EC 2.7.7.9). Catalysed by UTP--glucose-1-phosphate uridylyltransferase: galU (HV822_02500).
UDP-glucose <=> UDP-glucuronate. UDP-glucose + H2O + 2 NAD+ <=> UDP-glucuronate + 2 NADH + 2 H+ (R00286, EC 1.1.1.22). Catalysed by UDPglucose 6-dehydrogenase: HV822_02495, HV822_17605.
O-Phospho-L-serine <=> L-Serine. O-Phospho-L-serine + H2O <=> L-Serine + Orthophosphate (R00582, EC 3.1.3.3). Catalysed by phosphoserine phosphatase: serB (HV822_13835); phosphoserine / homoserine phosphotransferase: thrH (HV822_00880).
(R)-Lactate <=> Pyruvate. (R)-Lactate + NAD+ <=> Pyruvate + NADH + H+ (R00704, EC 1.1.1.28). Catalysed by D-lactate dehydrogenase (quinone): dld (HV822_11245).
Ethanol <=> Acetaldehyde. Ethanol + NAD+ <=> Acetaldehyde + NADH + H+ (R00754, EC 1.1.1.1). Catalysed by S-(hydroxymethyl)glutathione dehydrogenase / alcohol dehydrogenase: HV822_14890.
D-Fructose 1-phosphate <=> Glycerone phosphate. D-Fructose 1-phosphate <=> Glycerone phosphate + D-Glyceraldehyde (R02568, EC 4.1.2.13). Catalysed by fructose-bisphosphate aldolase, class II: fba.
D-Glucose 1-phosphate <=> alpha-D-Glucose 6-phosphate (R00959, EC 5.4.2.2). Catalysed by phosphomannomutase / phosphoglucomutase: HV822_09310.
Butanal <=> Butanoyl-CoA. Butanal + CoA + NAD+ <=> Butanoyl-CoA + NADH + H+ (R01172, EC 1.2.1.10, 1.2.1.87). Catalysed by acetaldehyde/propanal dehydrogenase: HV822_17980.
Benzoyl phosphate <=> Benzoate. Benzoyl phosphate + H2O <=> Benzoate + Orthophosphate (R01421, EC 3.6.1.7). Catalysed by acylphosphatase: HV822_03820.
(25S)-3-Oxocholest-4-en-26-oyl-CoA <=> 3-Oxocholest-4,24-dien-26-oyl-CoA. (25S)-3-Oxocholest-4-en-26-oyl-CoA + Acceptor <=> 3-Oxocholest-4,24-dien-26-oyl-CoA + Reduced acceptor (R13463, EC 1.3.99.-). Catalysed by 3-oxocholest-4-en-26-oyl-CoA dehydrogenase alpha subunit: HV822_17885.
Pyridoxamine <=> Pyridoxal. Pyridoxamine + H2O + Oxygen <=> Pyridoxal + Ammonia + Hydrogen peroxide (R01710, EC 1.4.3.5). Catalysed by pyridoxamine 5'-phosphate oxidase: pdxH (HV822_04250).
Pyridoxine <=> Pyridoxal. Pyridoxine + Oxygen <=> Pyridoxal + Hydrogen peroxide (R01711, EC 1.4.3.5). Catalysed by pyridoxamine 5'-phosphate oxidase: pdxH.
L-Homoserine <=> O-Phospho-L-homoserine. ATP + L-Homoserine <=> ADP + O-Phospho-L-homoserine (R01771, EC 2.7.1.39). Catalysed by phosphoserine / homoserine phosphotransferase: thrH; homoserine kinase type II: HV822_07640.
O-Phospho-L-homoserine <=> L-Threonine. O-Phospho-L-homoserine + H2O <=> L-Threonine + Orthophosphate (R01466, EC 4.2.3.1). Catalysed by threonine synthase: thrC (HV822_13040).
L-Homoserine <=> L-Aspartate 4-semialdehyde. L-Homoserine + NAD+ <=> L-Aspartate 4-semialdehyde + NADH + H+ (R01773, EC 1.1.1.3). Catalysed by homoserine dehydrogenase: HV822_13035.
L-Homoserine <=> L-Aspartate 4-semialdehyde. L-Homoserine + NADP+ <=> L-Aspartate 4-semialdehyde + NADPH + H+ (R01775, EC 1.1.1.3). Catalysed by homoserine dehydrogenase: HV822_13035.
L-Homoserine <=> O-Succinyl-L-homoserine. Succinyl-CoA + L-Homoserine <=> CoA + O-Succinyl-L-homoserine (R01777, EC 2.3.1.46). Catalysed by homoserine O-acetyltransferase/O-succinyltransferase: HV822_09635.
Testosterone <=> Androstenedione. Testosterone + NAD+ <=> Androstenedione + NADH + H+ (R01836, EC 1.1.1.51). Catalysed by 3(or 17)beta-hydroxysteroid dehydrogenase: HV822_17940.
Androstenedione <=> Androsta-1,4-diene-3,17-dione. Androstenedione + Acceptor <=> Androsta-1,4-diene-3,17-dione + Reduced acceptor (R09884, EC 1.3.99.4). Catalysed by 3-oxosteroid 1-dehydrogenase: HV822_17945.
Androsta-1,4-diene-3,17-dione <=> 9alpha-Hydroxyandrosta-1,4-diene-3,17-dione. Androsta-1,4-diene-3,17-dione + 2 Reduced ferredoxin + 2 H+ + Oxygen <=> 9alpha-Hydroxyandrosta-1,4-diene-3,17-dione + 2 Oxidized ferredoxin + H2O (R09860, EC 1.14.15.30). Catalysed by 3-ketosteroid 9alpha-monooxygenase subunit A: HV822_17640; 3-ketosteroid 9alpha-monooxygenase subunit B: HV822_17935.
3-Hydroxy-9,10-secoandrosta-1,3,5(10)-triene-9,17-dione <=> 3,4-Dihydroxy-9,10-secoandrosta-1,3,5(10)-triene-9,17-dione. 3-Hydroxy-9,10-secoandrosta-1,3,5(10)-triene-9,17-dione + Reduced FMN + Oxygen <=> 3,4-Dihydroxy-9,10-secoandrosta-1,3,5(10)-triene-9,17-dione + FMN + H2O (R09819, EC 1.14.14.12). Catalysed by 3-hydroxy-9,10-secoandrosta-1,3,5(10)-triene-9,17-dione monooxygenase: HV822_17950.
3,4-Dihydroxy-9,10-secoandrosta-1,3,5(10)-triene-9,17-dione <=> 3-Hydroxy-5,9,17-trioxo-4,5:9,10-disecoandrosta-1(10),2-dien-4-oate. 3,4-Dihydroxy-9,10-secoandrosta-1,3,5(10)-triene-9,17-dione + Oxygen <=> 3-Hydroxy-5,9,17-trioxo-4,5:9,10-disecoandrosta-1(10),2-dien-4-oate (R04597, EC 1.13.11.25). Catalysed by 3,4-dihydroxy-9,10-secoandrosta-1,3,5(10)-triene-9,17-dione 4,5-dioxygenase: HV822_17740.
Links 3-Hydroxy-5,9,17-trioxo-4,5:9,10-disecoandrosta-1(10),2-dien-4-oate and 3-[(3aS,4S,7aS)-7a-Methyl-1,5-dioxo-octahydro-1H-inden-4-yl]propanoate. 3-Hydroxy-5,9,17-trioxo-4,5:9,10-disecoandrosta-1(10),2-dien-4-oate + H2O <=> 3-[(3aS,4S,7aS)-7a-Methyl-1,5-dioxo-octahydro-1H-inden-4-yl]propanoate + (2Z,4Z)-2-Hydroxyhexa-2,4-dienoate (R09883, EC 3.7.1.17). Catalysed by 4,5:9,10-diseco-3-hydroxy-5,9,17-trioxoandrosta-1(10),2-diene-4-oate hydrolase: HV822_17815.
3-[(3aS,4S,7aS)-7a-Methyl-1,5-dioxo-octahydro-1H-inden-4-yl]propanoate <=> 3-[(3aS,4S,7aS)-7a-Methyl-1,5-dioxo-octahydro-1H-inden-4-yl]propanoyl-CoA. ATP + 3-[(3aS,4S,7aS)-7a-Methyl-1,5-dioxo-octahydro-1H-inden-4-yl]propanoate + CoA <=> AMP + Diphosphate + 3-[(3aS,4S,7aS)-7a-Methyl-1,5-dioxo-octahydro-1H-inden-4-yl]propanoyl-CoA (R10769, EC 6.2.1.41). Catalysed by HIP---CoA ligase: HV822_17930.
3-[(3aS,4S,7aS)-7a-Methyl-1,5-dioxo-octahydro-1H-inden-4-yl]propanoyl-CoA <=> 3-[(3aS,4S,5R,7aS)-5-Hydroxy-7a-methyl-1-oxooctahydro-1H-inden-4-yl]propanoyl-CoA (R13475, EC 1.1.-.-). Catalysed by hydroxylacyl dehydrogenase: HV822_17680.
Testosterone <=> Androstenedione. Testosterone + NADP+ <=> Androstenedione + NADPH + H+ (R01838, EC 1.1.1.51). Catalysed by 3(or 17)beta-hydroxysteroid dehydrogenase: HV822_17940.
N-Succinyl-LL-2,6-diaminoheptanedioate <=> LL-2,6-Diaminoheptanedioate. N-Succinyl-LL-2,6-diaminoheptanedioate + H2O <=> Succinate + LL-2,6-Diaminoheptanedioate (R02734, EC 3.5.1.18). Catalysed by succinyl-diaminopimelate desuccinylase: dapE (HV822_13470).
LL-2,6-Diaminoheptanedioate <=> meso-2,6-Diaminoheptanedioate (R02735, EC 5.1.1.7). Catalysed by diaminopimelate epimerase: dapF (HV822_10090).
meso-2,6-Diaminoheptanedioate <=> L-Lysine. meso-2,6-Diaminoheptanedioate <=> L-Lysine + CO2 (R00451, EC 4.1.1.20). Catalysed by diaminopimelate decarboxylase: lysA (HV822_10095).
2-Carboxy-2,5-dihydro-5-oxofuran-2-acetate <=> 2-Oxo-2,3-dihydrofuran-5-acetate. 2-Carboxy-2,5-dihydro-5-oxofuran-2-acetate <=> 2-Oxo-2,3-dihydrofuran-5-acetate + CO2 (R03470, EC 4.1.1.44). Catalysed by 4-carboxymuconolactone decarboxylase: HV822_07775.
3-Hydroxy-3-(4-methylpent-3-en-1-yl)glutaryl-CoA <=> 7-Methyl-3-oxo-6-octenoyl-CoA. 3-Hydroxy-3-(4-methylpent-3-en-1-yl)glutaryl-CoA <=> 7-Methyl-3-oxo-6-octenoyl-CoA + Acetate (R08090, EC 4.1.3.4). Catalysed by hydroxymethylglutaryl-CoA lyase: HV822_08180.
7-Methyl-3-oxo-6-octenoyl-CoA <=> 5-Methylhex-4-enoyl-CoA + Acetyl-CoA. 7-Methyl-3-oxo-6-octenoyl-CoA + CoA <=> 5-Methylhex-4-enoyl-CoA + Acetyl-CoA (R08091, EC 2.3.1.16). Catalysed by acetyl-CoA acyltransferase: HV822_15420, HV822_17670, HV822_17700, HV822_03095, HV822_07835, fadA.
(2E)-5-Methylhexa-2,4-dienoyl-CoA <=> 3-Hydroxy-5-methylhex-4-enoyl-CoA. (2E)-5-Methylhexa-2,4-dienoyl-CoA + H2O <=> 3-Hydroxy-5-methylhex-4-enoyl-CoA (R08093, EC 4.2.1.17). Catalysed by enoyl-CoA hydratase: HV822_17915; 3-hydroxyacyl-CoA dehydrogenase / enoyl-CoA hydratase / 3-hydroxybutyryl-CoA epimerase / enoyl-CoA isomerase: fadB.
3-Hydroxy-5-methylhex-4-enoyl-CoA <=> 5-Methyl-3-oxo-4-hexenoyl-CoA. 3-Hydroxy-5-methylhex-4-enoyl-CoA + NAD+ <=> 5-Methyl-3-oxo-4-hexenoyl-CoA + NADH + H+ (R08094, EC 1.1.1.35). Catalysed by 3-hydroxyacyl-CoA dehydrogenase / enoyl-CoA hydratase / 3-hydroxybutyryl-CoA epimerase / enoyl-CoA isomerase: fadB.
5-Methyl-3-oxo-4-hexenoyl-CoA <=> 3-Methylcrotonyl-CoA. 5-Methyl-3-oxo-4-hexenoyl-CoA + CoA <=> 3-Methylcrotonyl-CoA + Acetyl-CoA (R08095, EC 2.3.1.16). Catalysed by acetyl-CoA acyltransferase: HV822_15420, HV822_17670, HV822_17700, HV822_03095, HV822_07835, fadA.
O-Phospho-L-serine <=> 3-Phosphonooxypyruvate. O-Phospho-L-serine + 2-Oxoglutarate <=> 3-Phosphonooxypyruvate + L-Glutamate (R04173, EC 2.6.1.52). Catalysed by phosphoserine aminotransferase: serC (HV822_02660).
2,3,4,5-Tetrahydrodipicolinate <=> (2S,4S)-4-Hydroxy-2,3,4,5-tetrahydrodipicolinate. 2,3,4,5-Tetrahydrodipicolinate + NAD+ + H2O <=> (2S,4S)-4-Hydroxy-2,3,4,5-tetrahydrodipicolinate + NADH + H+ (R04198, EC 1.17.1.8). Catalysed by 4-hydroxy-tetrahydrodipicolinate reductase: dapB (HV822_11520).
2,3,4,5-Tetrahydrodipicolinate <=> (2S,4S)-4-Hydroxy-2,3,4,5-tetrahydrodipicolinate. 2,3,4,5-Tetrahydrodipicolinate + NADP+ + H2O <=> (2S,4S)-4-Hydroxy-2,3,4,5-tetrahydrodipicolinate + NADPH + H+ (R04199, EC 1.17.1.8). Catalysed by 4-hydroxy-tetrahydrodipicolinate reductase: dapB.
2,3,4,5-Tetrahydrodipicolinate <=> N-Succinyl-2-L-amino-6-oxoheptanedioate. Succinyl-CoA + 2,3,4,5-Tetrahydrodipicolinate + H2O <=> CoA + N-Succinyl-2-L-amino-6-oxoheptanedioate (R04365, EC 2.3.1.117). Catalysed by 2,3,4,5-tetrahydropyridine-2,6-dicarboxylate N-succinyltransferase: dapD (HV822_13485).
N-Succinyl-LL-2,6-diaminoheptanedioate <=> N-Succinyl-2-L-amino-6-oxoheptanedioate. N-Succinyl-LL-2,6-diaminoheptanedioate + 2-Oxoglutarate <=> N-Succinyl-2-L-amino-6-oxoheptanedioate + L-Glutamate (R04475, EC 2.6.1.17). Catalysed by N-succinyldiaminopimelate aminotransferase: dapC (HV822_13495).
Ethanol <=> Acetaldehyde. Ethanol + 2 Ferricytochrome c <=> 2 Ferrocytochrome c + Acetaldehyde + 2 H+ (R05198, EC 1.1.2.8). Catalysed by alcohol dehydrogenase (cytochrome c): HV822_03610, exaA (HV822_03635).
2-Chloroethanol <=> Chloroacetaldehyde. 2-Chloroethanol + 2 Ferricytochrome c <=> Chloroacetaldehyde + 2 Ferrocytochrome c + 2 H+ (R05285, EC 1.1.2.8). Catalysed by alcohol dehydrogenase (cytochrome c): HV822_03610, exaA.
Chloroacetaldehyde <=> Chloroacetic acid. Chloroacetaldehyde + NAD+ + H2O <=> Chloroacetic acid + NADH + H+ (R05286, EC 1.2.1.3). Catalysed by aldehyde dehydrogenase (NAD+): HV822_17140.
trans-3-Chloro-2-propene-1-ol <=> trans-3-Chloroallyl aldehyde. trans-3-Chloro-2-propene-1-ol + NAD+ <=> trans-3-Chloroallyl aldehyde + NADH + H+ (R05233, EC 1.1.1.1). Catalysed by S-(hydroxymethyl)glutathione dehydrogenase / alcohol dehydrogenase: HV822_14890.
trans-3-Chloroallyl aldehyde <=> trans-3-Chloroacrylic acid. trans-3-Chloroallyl aldehyde + H2O <=> trans-3-Chloroacrylic acid + 2 H+ (R05237, EC 1.2.1.3). Catalysed by aldehyde dehydrogenase (NAD+): HV822_17140.
cis-3-Chloro-2-propene-1-ol <=> cis-3-Chloroallyl aldehyde. cis-3-Chloro-2-propene-1-ol + NAD+ <=> cis-3-Chloroallyl aldehyde + NADH + H+ (R05234, EC 1.1.1.1). Catalysed by S-(hydroxymethyl)glutathione dehydrogenase / alcohol dehydrogenase: HV822_14890.
cis-3-Chloroallyl aldehyde <=> cis-3-Chloroacrylic acid. cis-3-Chloroallyl aldehyde + H2O <=> cis-3-Chloroacrylic acid + 2 H+ (R05238, EC 1.2.1.3). Catalysed by aldehyde dehydrogenase (NAD+): HV822_17140.
Benzoylacetyl-CoA <=> Benzoyl-CoA. Benzoylacetyl-CoA + CoA <=> Benzoyl-CoA + Acetyl-CoA (R05506, EC 2.3.1.16). Catalysed by acetyl-CoA acyltransferase: HV822_15420, HV822_17670, HV822_17700, HV822_03095, HV822_07835, fadA.
Urea-1-carboxylate <=> CO2. Urea-1-carboxylate + H2O <=> 2 CO2 + 2 Ammonia (R00005, EC 3.5.1.54). Catalysed by allophanate hydrolase: atzF (HV822_15875).
Biuret <=> Urea-1-carboxylate. Biuret + H2O <=> Urea-1-carboxylate + Ammonia (R05563, EC 3.5.1.84). Catalysed by biuret amidohydrolase: HV822_06100.
1-Hydroxymethylnaphthalene <=> 1-Naphthaldehyde. 1-Hydroxymethylnaphthalene + NAD+ <=> 1-Naphthaldehyde + NADH + H+ (R06917, EC 1.1.1.1). Catalysed by S-(hydroxymethyl)glutathione dehydrogenase / alcohol dehydrogenase: HV822_14890.
(2-Naphthyl)methanol <=> 2-Naphthaldehyde. (2-Naphthyl)methanol + NAD+ <=> 2-Naphthaldehyde + NADH + H+ (R06927, EC 1.1.1.1). Catalysed by S-(hydroxymethyl)glutathione dehydrogenase / alcohol dehydrogenase: HV822_14890.
Thiobenzamide <=> Thiobenzamide S-oxide. Thiobenzamide + Oxygen + NADPH + H+ <=> Thiobenzamide S-oxide + NADP+ + H2O (R07836, EC 1.14.13.-). Catalysed by monooxygenase: HV822_00360, HV822_17540.
Thiobenzamide S-oxide <=> Thiobenzamide S,S-dioxide. Thiobenzamide S-oxide + NADPH + H+ + Oxygen <=> Thiobenzamide S,S-dioxide + NADP+ + H2O (R07837, EC 1.14.13.-). Catalysed by monooxygenase: HV822_00360, HV822_17540.
Trinitrotoluene <=> 4-Hydroxylamino-2,6-dinitrotoluene. Trinitrotoluene + 2 NADPH + 2 H+ <=> 4-Hydroxylamino-2,6-dinitrotoluene + 2 NADP+ + H2O (R08014, EC 1.-.-.-). Catalysed by N-ethylmaleimide reductase: HV822_05045, HV822_17790.
Trinitrotoluene <=> 4-Hydroxylamino-2,6-dinitrotoluene. Trinitrotoluene + 2 NADH + 2 H+ <=> 4-Hydroxylamino-2,6-dinitrotoluene + 2 NAD+ + H2O (R08017, EC 1.-.-.-). Catalysed by N-ethylmaleimide reductase: HV822_05045, HV822_17790.
Trinitrotoluene <=> 2-Hydroxylamino-4,6-dinitrotoluene. Trinitrotoluene + 2 NADH + 2 H+ <=> 2-Hydroxylamino-4,6-dinitrotoluene + 2 NAD+ + H2O (R08042, EC 1.-.-.-). Catalysed by N-ethylmaleimide reductase: HV822_05045, HV822_17790.
(R)-Lactate <=> Methylglyoxal. (R)-Lactate <=> Methylglyoxal + H2O (R09796, EC 4.2.1.130). Catalysed by D-lactate dehydratase / protein deglycase: hchA (HV822_00705).
Epiandrosterone <=> 5alpha-Androstane-3,17-dione. Epiandrosterone + NAD+ <=> 5alpha-Androstane-3,17-dione + NADH + H+ (R09956, EC 1.1.1.51). Catalysed by 3(or 17)beta-hydroxysteroid dehydrogenase: HV822_17940.
Dehydroepiandrosterone <=> 5-Androstene-3,17-dione. Dehydroepiandrosterone + NAD+ <=> 5-Androstene-3,17-dione + NADH + H+ (R09957, EC 1.1.1.51). Catalysed by 3(or 17)beta-hydroxysteroid dehydrogenase: HV822_17940.
3,24-Dioxocholest-4-en-26-oyl-CoA <=> 3-Oxochol-4-en-24-oyl-CoA. 3,24-Dioxocholest-4-en-26-oyl-CoA + CoA <=> 3-Oxochol-4-en-24-oyl-CoA + Propanoyl-CoA (R13467, EC 2.3.1.16). Catalysed by acetyl-CoA acyltransferase: HV822_15420, HV822_17670, HV822_17700, HV822_03095, HV822_07835, fadA.
3,22-Dioxochol-4-en-24-oyl-CoA <=> 3-Oxopregnene-20-carboxyl-CoA. 3,22-Dioxochol-4-en-24-oyl-CoA + CoA <=> 3-Oxopregnene-20-carboxyl-CoA + Acetyl-CoA (R13471, EC 2.3.1.16). Catalysed by acetyl-CoA acyltransferase: HV822_15420, HV822_17670, HV822_17700, HV822_03095, HV822_07835, fadA.
3-Oxo-4,17-pregnadiene-20-carboxyl-CoA <=> 17-Hydroxy-3-oxo-4-pregnene-20-carboxyl-CoA. 3-Oxo-4,17-pregnadiene-20-carboxyl-CoA + H2O <=> 17-Hydroxy-3-oxo-4-pregnene-20-carboxyl-CoA (R13473, EC 4.2.1.-). Catalysed by 3-oxo-4,17-pregnadiene-20-carboxyl-CoA hydratase alpha subunit: HV822_17905; 3-oxo-4,17-pregnadiene-20-carboxyl-CoA hydratase beta subunit: HV822_17895.
17-Hydroxy-3-oxo-4-pregnene-20-carboxyl-CoA <=> Androstenedione. 17-Hydroxy-3-oxo-4-pregnene-20-carboxyl-CoA <=> Androstenedione + Propanoyl-CoA (R13474, EC 4.1.3.-). Catalysed by 17-hydroxy-3-oxo-4-pregnene-20-carboxyl-CoA lyase: HV822_17890.
(2E)-3-[(3aS,4S,5R,7aS)-5-Hydroxy-7a-methyl-1-oxooctahydro-1H-inden-4-yl]prop-2-enoyl-CoA <=> 3-[(3aS,4S,5R,7aS)-5-Hydroxy-7a-methyl-1-oxooctahydro-1H-inden-4-yl]-3-hydroxypropanoyl-CoA. (2E)-3-[(3aS,4S,5R,7aS)-5-Hydroxy-7a-methyl-1-oxooctahydro-1H-inden-4-yl]prop-2-enoyl-CoA + H2O <=> 3-[(3aS,4S,5R,7aS)-5-Hydroxy-7a-methyl-1-oxooctahydro-1H-inden-4-yl]-3-hydroxypropanoyl-CoA (R13477, EC 4.2.1.-). Catalysed by enoyl-CoA hydratase: HV822_17675.
3-[(3aS,4S,5R,7aS)-5-Hydroxy-7a-methyl-1-oxooctahydro-1H-inden-4-yl]-3-oxopropanoyl-CoA <=> (3aS,4S,5R,7aS)-5-Hydroxy-7a-methyl-1-oxooctahydro-1H-indene-4-carboxyl-CoA + Acetyl-CoA. 3-[(3aS,4S,5R,7aS)-5-Hydroxy-7a-methyl-1-oxooctahydro-1H-inden-4-yl]-3-oxopropanoyl-CoA + CoA <=> (3aS,4S,5R,7aS)-5-Hydroxy-7a-methyl-1-oxooctahydro-1H-indene-4-carboxyl-CoA + Acetyl-CoA (R13479, EC 2.3.1.16). Catalysed by acetyl-CoA acyltransferase: HV822_15420, HV822_17670, HV822_17700, HV822_03095, HV822_07835, fadA.
(3aS,4S,5R,7aS)-5-Hydroxy-7a-methyl-1-oxooctahydro-1H-indene-4-carboxyl-CoA <=> (7aS)-7a-Methyl-1,5-dioxo-2,3,5,6,7,7a-hexahydro-1H-indene-4-carboxyl-CoA (R13480). Catalysed by hydroxylacyl dehydrogenase: HV822_17680; acyl-CoA dehydrogenase: HV822_17720.
(3R)-2-(2-carboxyethyl)-3-methyl-6-oxocyclohex-1-ene-1-carboxyl-CoA <=> 9-Carboxy-6-methyl-3,7-dioxononanoyl-CoA. (3R)-2-(2-carboxyethyl)-3-methyl-6-oxocyclohex-1-ene-1-carboxyl-CoA + H2O <=> 9-Carboxy-6-methyl-3,7-dioxononanoyl-CoA (R13482, EC 4.1.-.-). Catalysed by COCHEA-CoA hydrolase alpha subunit: HV822_17735; COCHEA-CoA hydrolase beta subunit: HV822_17730.
9-Carboxy-6-methyl-3,7-dioxononanoyl-CoA <=> 7-Carboxy-4-methyl-5-oxoheptanoyl-CoA. 9-Carboxy-6-methyl-3,7-dioxononanoyl-CoA + CoA <=> 7-Carboxy-4-methyl-5-oxoheptanoyl-CoA + Acetyl-CoA (R13483, EC 2.3.1.16). Catalysed by acetyl-CoA acyltransferase: HV822_15420, HV822_17670, HV822_17700, HV822_03095, HV822_07835, fadA.
Guanidine <=> Carboxyguanidine. ATP + Guanidine + HCO3- <=> ADP + Orthophosphate + Carboxyguanidine (R13626, EC 6.3.4.26). Catalysed by urea/guanidine carboxylase: uca (HV822_05425).
Carboxyguanidine <=> Urea-1-carboxylate. Carboxyguanidine + H2O <=> Urea-1-carboxylate + Ammonia (R13628, EC 3.5.1.140). Catalysed by carboxyguanidine deiminase: HV822_05415; carboxyguanidine deiminase: HV822_05420.
Triuret <=> 1-Carboxybiuret. Triuret + H2O <=> 1-Carboxybiuret + Ammonia (R13636, EC 3.5.2.-). Catalysed by triuret hydrolase: HV822_06090.

Other genes on the map:
HV822_17690: acyl-CoA/acyl-ACP dehydrogenase [K28221; EC 1.3.99.-]
HV822_17685: acyl-CoA dehydrogenase family protein [K28222; EC 1.3.99.-]
HV822_17695: SDR family NAD(P)-dependent oxidoreductase [K28225; EC 1.1.-.-]
HV822_17715: enoyl-CoA hydratase family protein [K28227; EC 4.1.-.-]
HV822_17710: acyl-CoA dehydrogenase family protein [K28230; EC 1.3.99.-]
HV822_17705: acyl-CoA/acyl-ACP dehydrogenase [K28231; EC 1.3.99.-]
HV822_17725: enoyl-CoA hydratase [K28232; EC 4.2.1.-]

Modules complete in this genome:
Ectoine biosynthesis, aspartate => ectoine (M00033)
Pentose phosphate pathway, non-oxidative phase, fructose-6P => ribose-5P (M00007)
Entner-Doudoroff pathway, glucose-6P => glyceraldehyde-3P + pyruvate (M00008)
Assimilatory sulfate reduction, sulfate => H2S (M00176)
Dissimilatory nitrate reduction, nitrate => ammonia (M00530)
Phosphate acetyltransferase-acetate kinase pathway, acetyl-CoA => acetate (M00579)
Methylcitrate cycle (M00982)
